# Non-homologous end-joining - Sphingopyxis sp. PAMC25046
KEGG pathway sphx03450
Organism: Sphingopyxis sp. PAMC25046 (Prokaryotes > Bacteria > Alphaproteobacteria > Sphingopyxis)
The steps and any description are KEGG's general ones. This genome's genes are matched to them by orthology.
Only part of this genome's gene assignments is listed here.
Class: Genetic Information Processing > Replication and repair

Nonhomologous end joining (NHEJ) eliminates DNA double-strand breaks (DSBs) by direct ligation. NHEJ involves binding of the KU heterodimer to double-stranded DNA ends, recruitment of DNA-PKcs (MRX complex in yeast), processing of ends, and recruitment of the DNA ligase IV (LIG4)-XRCC4 complex, which brings about ligation. A recent study shows that bacteria accomplish NHEJ using just two proteins (Ku and DNA ligase), whereas eukaryotes require many factors. NHEJ repairs DSBs at all stages of the cell cycle, bringing about the ligation of two DNA DSBs without the need for sequence homology, and so is error-prone.

Genes:
ligD (E5675_20055): DNA ligase D [K01971; EC 6.5.1.1]
E5675_20065: Ku protein [K10979]
